A KEGG organism pathway
Organism: Coturnix japonica (Japanese quail) (Eukaryotes > Animals > Birds > Galliformes) (part 8 of 14)
Projected from a reference pathway through KEGG orthologs, so not all of it need apply to this organism.

Further reactions:
* 3alpha,7alpha-Dihydroxy-5beta-cholestane <=> 3alpha,7alpha,12alpha-Trihydroxy-5beta-cholestane. 3alpha,7alpha-Dihydroxy-5beta-cholestane + [Reduced NADPH---hemoprotein reductase] + Oxygen <=> 3alpha,7alpha,12alpha-Trihydroxy-5beta-cholestane + [Oxidized NADPH---hemoprotein reductase] + H2O (R07204, EC 1.14.14.139). Catalysed by sterol 12-alpha-hydroxylase: CYP8B1.
* Episterol <=> 5,7,24(28)-Ergostatrienol. Episterol + 2 Ferrocytochrome b5 + Oxygen + 2 H+ <=> 5,7,24(28)-Ergostatrienol + 2 Ferricytochrome b5 + 2 H2O (R07505). Catalysed by Delta7-sterol 5-desaturase: SC5D.
* 24-Methylenecholesterol <=> 24-epi-Campesterol. 24-Methylenecholesterol + NADPH + H+ <=> 24-epi-Campesterol + NADP+ (R11096, EC 1.3.1.-). Catalysed by Delta24-sterol reductase: DHCR24.
* beta-Alanine <=> beta-Alanyl-L-lysine. ATP + L-Lysine + beta-Alanine <=> ADP + Orthophosphate + beta-Alanyl-L-lysine (R00910, EC 6.3.2.11). Catalysed by carnosine synthase: CARNS1 (107314238).
* beta-Alanine <=> Carnosine. ATP + L-Histidine + beta-Alanine <=> ADP + Orthophosphate + Carnosine (R01164, EC 6.3.2.11). Catalysed by carnosine synthase: CARNS1.
* Carnosine <=> beta-Alanyl-N(pi)-methyl-L-histidine. S-Adenosyl-L-methionine + Carnosine <=> S-Adenosyl-L-homocysteine + beta-Alanyl-N(pi)-methyl-L-histidine (R02144, EC 2.1.1.22). Catalysed by carnosine N-methyltransferase: CARNMT1 (107306190); carnosine N-methyltransferase: 107317036.
* beta-Alanine <=> Carnosine. Carnosine + H2O <=> beta-Alanine + L-Histidine (R01166, EC 3.4.13.18, 3.4.13.20). Catalysed by beta-Ala-His dipeptidase: CNDP1 (107309982); cytosolic nonspecific dipeptidase: CNDP2 (107309961).
* beta-Alanine + N(pi)-Methyl-L-histidine <=> beta-Alanyl-N(pi)-methyl-L-histidine. ATP + N(pi)-Methyl-L-histidine + beta-Alanine <=> ADP + Orthophosphate + beta-Alanyl-N(pi)-methyl-L-histidine (R03286, EC 6.3.2.11). Catalysed by carnosine synthase: CARNS1.
* beta-Alanine + N(pi)-Methyl-L-histidine <=> beta-Alanyl-N(pi)-methyl-L-histidine. beta-Alanyl-N(pi)-methyl-L-histidine + H2O <=> beta-Alanine + N(pi)-Methyl-L-histidine (R03288, EC 3.4.13.20). Catalysed by beta-Ala-His dipeptidase: CNDP1.
* 3-Oxopropanoate <=> beta-Alanine. beta-Alanine + 2-Oxoglutarate <=> 3-Oxopropanoate + L-Glutamate (R00908, EC 2.6.1.19). Catalysed by 4-aminobutyrate aminotransferase / (S)-3-amino-2-methylpropionate transaminase: ABAT.
* Propanoyl-CoA <=> (S)-Methylmalonyl-CoA. (S)-Methylmalonyl-CoA <=> Propanoyl-CoA + CO2 (R00923, EC 4.1.1.-). Catalysed by ethylmalonyl-CoA/methylmalonyl-CoA decarboxylase: ECHDC1 (107311738).
* Methylmalonate <=> (R)-Methylmalonyl-CoA. Methylmalonate + CoA + ATP <=> (R)-Methylmalonyl-CoA + AMP + Diphosphate (R03383, EC 6.2.1.-). Catalysed by malonyl-CoA/methylmalonyl-CoA synthetase: ACSF3 (107319518).
* Propanoyl-CoA <=> 2-Methylacetoacetyl-CoA. Propanoyl-CoA + Acetyl-CoA <=> CoA + 2-Methylacetoacetyl-CoA (R00927, EC 2.3.1.16). Catalysed by acetyl-CoA acyltransferase 2: ACAA2; acetyl-CoA acyltransferase: HADHB; acetyl-CoA acyltransferase 1: ACAA1.
* Propanoyl-CoA <=> Enzyme N6-(S-propyldihydrolipoyl)lysine. Propanoyl-CoA + Enzyme N6-(dihydrolipoyl)lysine <=> CoA + Enzyme N6-(S-propyldihydrolipoyl)lysine (R10998, EC 2.3.1.168). Catalysed by 2-oxoisovalerate dehydrogenase E2 component (dihydrolipoyl transacylase): DBT.
* L-Glutamate <=> L-Glutamine. L-Glutamine + H2O <=> L-Glutamate + Ammonia (R00256, EC 3.5.1.2, 6.3.5.5). Catalysed by glutaminase: GLS (107316325); carbamoyl-phosphate synthase / aspartate carbamoyltransferase / dihydroorotase: CAD.
* 2-Oxoglutaramate <=> 2-Oxoglutarate. 2-Oxoglutaramate + H2O <=> 2-Oxoglutarate + Ammonia (R00269, EC 3.5.1.3). Catalysed by omega-amidase: NIT2 (107320727).
* L-Glutamate <=> (S)-1-Pyrroline-5-carboxylate. (S)-1-Pyrroline-5-carboxylate + NAD+ + 2 H2O <=> L-Glutamate + NADH + H+ (R00707, EC 1.2.1.88). Catalysed by 1-pyrroline-5-carboxylate dehydrogenase: ALDH4A1.
* 2-Oxoglutarate <=> L-Glutamate. L-Glutamate + NAD+ + H2O <=> 2-Oxoglutarate + Ammonia + NADH + H+ (R00243, EC 1.4.1.3). Catalysed by glutamate dehydrogenase (NAD(P)+): GLUD1.
* Glycine + 2-Oxoglutarate <=> Glyoxylate + L-Glutamate. Glycine + H2O + Oxygen <=> Glyoxylate + Ammonia + Hydrogen peroxide (R00366, EC 1.4.3.3). Catalysed by D-amino-acid oxidase: DAO (107321301).
* Glyoxylate <=> Glycolate. Glycolate + NADP+ <=> Glyoxylate + NADPH + H+ (R00465, EC 1.1.1.79). Catalysed by glyoxylate/hydroxypyruvate reductase: GRHPR.
* Glyoxylate <=> (4R)-4-Hydroxy-2-oxoglutarate. (4R)-4-Hydroxy-2-oxoglutarate <=> Pyruvate + Glyoxylate (R00471, EC 4.1.3.16). Catalysed by 4-hydroxy-2-oxoglutarate aldolase: HOGA1 (107316003).
* (4R)-4-Hydroxy-2-oxoglutarate <=> L-erythro-4-Hydroxyglutamate. L-erythro-4-Hydroxyglutamate + 2-Oxoglutarate <=> (4R)-4-Hydroxy-2-oxoglutarate + L-Glutamate (R05052, EC 2.6.1.1). Catalysed by aspartate aminotransferase, cytoplasmic: GOT1; aspartate aminotransferase, mitochondrial: GOT2.
* L-erythro-4-Hydroxyglutamate <=> L-1-Pyrroline-3-hydroxy-5-carboxylate. L-1-Pyrroline-3-hydroxy-5-carboxylate + NAD+ + 2 H2O <=> L-erythro-4-Hydroxyglutamate + NADH + H+ (R04444, EC 1.2.1.88). Catalysed by 1-pyrroline-5-carboxylate dehydrogenase: ALDH4A1.
* L-erythro-4-Hydroxyglutamate <=> L-1-Pyrroline-3-hydroxy-5-carboxylate. L-1-Pyrroline-3-hydroxy-5-carboxylate + NADP+ + 2 H2O <=> L-erythro-4-Hydroxyglutamate + NADPH + H+ (R04445, EC 1.2.1.88). Catalysed by 1-pyrroline-5-carboxylate dehydrogenase: ALDH4A1.
* L-erythro-4-Hydroxyglutamate <=> L-4-Hydroxyglutamate semialdehyde. L-erythro-4-Hydroxyglutamate + NADH + H+ <=> L-4-Hydroxyglutamate semialdehyde + NAD+ + H2O (R05051, EC 1.2.1.88). Catalysed by 1-pyrroline-5-carboxylate dehydrogenase: ALDH4A1.
* L-Serine + Glyoxylate <=> Glycine + Hydroxypyruvate. L-Serine + Pyruvate <=> Hydroxypyruvate + L-Alanine (R00585, EC 2.6.1.51). Catalysed by alanine-glyoxylate transaminase / serine-glyoxylate transaminase / serine-pyruvate transaminase: AGXT.
* Pyridoxine <=> Pyridoxine phosphate. ATP + Pyridoxine <=> ADP + Pyridoxine phosphate (R01909, EC 2.7.1.35). Catalysed by pyridoxine kinase: PDXK (107324072).
* Pyridoxine <=> Pyridoxine phosphate. Pyridoxine + Orthophosphate <=> Pyridoxine phosphate + H2O (R01911, EC 3.1.3.74). Catalysed by pyridoxal phosphatase: PDXP (107313943); pyridoxal phosphate phosphatase PHOSPHO2: PHOSPHO2 (107316687).
* Hydroxypyruvate <=> 2-Hydroxy-3-oxopropanoate (R01394, EC 5.3.1.22). Catalysed by hydroxypyruvate isomerase: HYI (107317408).
* Glycine <=> L-2-Amino-3-oxobutanoic acid. Acetyl-CoA + Glycine <=> CoA + L-2-Amino-3-oxobutanoic acid (R00371, EC 2.3.1.29). Catalysed by glycine C-acetyltransferase: GCAT (107314008).
* Glycine <=> L-Threonine. L-Threonine <=> Glycine + Acetaldehyde (R00751, EC 4.1.2.48). Catalysed by threonine aldolase: 107322131.
* L-Threonine <=> L-2-Amino-3-oxobutanoic acid. L-Threonine + NAD+ <=> L-2-Amino-3-oxobutanoic acid + NADH + H+ (R01465, EC 1.1.1.103). Catalysed by threonine 3-dehydrogenase: 107312408.
* L-Aspartate <=> N-Acetyl-L-aspartate. Acetyl-CoA + L-Aspartate <=> CoA + N-Acetyl-L-aspartate (R00487, EC 2.3.1.17). Catalysed by aspartate N-acetyltransferase: ASPNAT (107314038).
* L-Aspartate <=> N-Acetyl-L-aspartate. N-Acetyl-L-aspartate + H2O <=> Acetate + L-Aspartate (R00488, EC 3.5.1.15). Catalysed by aspartoacylase: ASPA (107322402).
* D-Aspartate <=> Oxaloacetate. D-Aspartate + H2O + Oxygen <=> Oxaloacetate + Ammonia + Hydrogen peroxide (R00359, EC 1.4.3.1). Catalysed by D-aspartate oxidase: DDO (107311880).
* Acetate <=> Acetyl-CoA. Acetyl-CoA + H2O <=> CoA + Acetate (R00227, EC 3.1.2.1). Catalysed by acetyl-CoA hydrolase: ACOT12 (107306526).
* Acetate <=> Acetyl adenylate. ATP + Acetate <=> Diphosphate + Acetyl adenylate (R00316, EC 6.2.1.1). Catalysed by acetyl-CoA synthetase: ACSS1, 107315148, ACSS2.
* Acetyl adenylate <=> Acetyl-CoA. Acetyl adenylate + CoA <=> AMP + Acetyl-CoA (R00236, EC 6.2.1.1). Catalysed by acetyl-CoA synthetase: ACSS1, 107315148, ACSS2.
* Acetaldehyde <=> Acetate. Acetaldehyde + NAD+ + H2O <=> Acetate + NADH + H+ (R00710, EC 1.2.1.3). Catalysed by aldehyde dehydrogenase (NAD+): ALDH2, ALDH3A2; aldehyde dehydrogenase family 9 member A1: ALDH9A1; aldehyde dehydrogenase family 7 member A1: ALDH7A1.
* Acetaldehyde <=> Acetate. Acetaldehyde + NADP+ + H2O <=> Acetate + NADPH + H+ (R00711, EC 1.2.1.5). Catalysed by aldehyde dehydrogenase (NAD(P)+): 107314145, 116652398.
* Pyruvate <=> (R)-Lactate. (R)-Lactate + 2 Ferricytochrome c <=> Pyruvate + 2 Ferrocytochrome c + 2 H+ (R00197, EC 1.1.2.4). Catalysed by D-lactate dehydrogenase (cytochrome): LDHD (107319075).
* Acetyl phosphate <=> Acetate. Acetyl phosphate + H2O <=> Acetate + Orthophosphate (R00317, EC 3.6.1.7). Catalysed by acylphosphatase: ACYP2 (107310781), ACYP1 (107315100).
* Pyruvate <=> Acetyl-CoA. Pyruvate + CoA + NAD+ <=> Acetyl-CoA + CO2 + NADH + H+ (R00209, EC 1.2.1.104). Catalysed by pyruvate dehydrogenase E1 component subunit alpha: PDHA1 (107325438); pyruvate dehydrogenase E1 component subunit beta: PDHB (107319788); dihydrolipoyl dehydrogenase: DLD; pyruvate dehydrogenase E2 component (dihydrolipoyllysine-residue acetyltransferase): DLAT (107324118).
* Pyruvate <=> (S)-Lactate. (S)-Lactate + NAD+ <=> Pyruvate + NADH + H+ (R00703, EC 1.1.1.27). Catalysed by L-lactate dehydrogenase: 107314688, LDHB (107317015).
* Pyruvate <=> L-Cysteine. L-Cysteine + H2O <=> Hydrogen sulfide + Pyruvate + Ammonia (R00782, EC 4.4.1.1, 4.4.1.13). Catalysed by kynurenine---oxoglutarate transaminase / cysteine-S-conjugate beta-lyase / glutamine---phenylpyruvate transaminase: KYAT3, KYAT1; cystathionine gamma-lyase: CTH.
* L-Cystine <=> Thiocysteine. L-Cystine + H2O <=> Pyruvate + Ammonia + Thiocysteine (R02408, EC 4.4.1.1, 4.4.1.13). Catalysed by kynurenine---oxoglutarate transaminase / cysteine-S-conjugate beta-lyase / glutamine---phenylpyruvate transaminase: KYAT3, KYAT1; cystathionine gamma-lyase: CTH.
* L-Cysteate <=> 3-Sulfopyruvate. L-Cysteate + 2-Oxoglutarate <=> 3-Sulfopyruvate + L-Glutamate (R02433, EC 2.6.1.1). Catalysed by aspartate aminotransferase, cytoplasmic: GOT1; aspartate aminotransferase, mitochondrial: GOT2.
* Pyruvate <=> Mercaptopyruvate. Mercaptopyruvate + Thioredoxin <=> Hydrogen sulfide + Pyruvate + Thioredoxin disulfide (R03105, EC 2.8.1.2). Catalysed by thiosulfate/3-mercaptopyruvate sulfurtransferase: MPST (107313797), TST (107313809).
* Mercaptopyruvate <=> L-Cysteine. L-Cysteine + 2-Oxoglutarate <=> Mercaptopyruvate + L-Glutamate (R00895, EC 2.6.1.3). Catalysed by cysteine transaminase: CISD1 (107315638).
* 3-Sulfinylpyruvate <=> 3-Sulfino-L-alanine. 3-Sulfino-L-alanine + 2-Oxoglutarate <=> 3-Sulfinylpyruvate + L-Glutamate (R02619, EC 2.6.1.1). Catalysed by aspartate aminotransferase, cytoplasmic: GOT1; aspartate aminotransferase, mitochondrial: GOT2.
* 3-Sulfino-L-alanine <=> L-Cysteine. L-Cysteine + Oxygen <=> 3-Sulfino-L-alanine (R00893, EC 1.13.11.20). Catalysed by cysteine dioxygenase: CDO1 (107306663).
* L-Cysteine + [Enzyme]-cysteine <=> [Enzyme]-S-sulfanylcysteine. [Enzyme]-cysteine + L-Cysteine <=> [Enzyme]-S-sulfanylcysteine + L-Alanine (R07460, EC 2.8.1.7). Catalysed by cysteine desulfurase: NFS1 (107322813).
* 3-Sulfino-L-alanine <=> Hypotaurine. 3-Sulfino-L-alanine <=> Hypotaurine + CO2 (R02466, EC 4.1.1.15, 4.1.1.29). Catalysed by glutamate decarboxylase: GAD2, GAD1; sulfinoalanine decarboxylase / aspartate 1-decarboxylase: CSAD, GADL1.
* Taurine <=> L-Cysteate. L-Cysteate <=> Taurine + CO2 (R01682, EC 4.1.1.15, 4.1.1.29). Catalysed by glutamate decarboxylase: GAD2, GAD1; sulfinoalanine decarboxylase / aspartate 1-decarboxylase: CSAD, GADL1.
* Hypotaurine <=> Taurine. Hypotaurine + NADPH + H+ + Oxygen <=> Taurine + NADP+ + H2O (R12959, EC 1.8.1.-). Catalysed by dimethylaniline monooxygenase (N-oxide forming) / hypotaurine monooxygenase: 107317106, 107317115, 107317258, 107317260.
* Mercaptopyruvate <=> L-Cysteine. L-Cysteine + 2-Oxoglutarate <=> Mercaptopyruvate + Glutamate (R00896, EC 2.6.1.1). Catalysed by aspartate aminotransferase, cytoplasmic: GOT1; aspartate aminotransferase, mitochondrial: GOT2.
* Phosphoenolpyruvate <=> Pyruvate. Nucleoside triphosphate + Pyruvate <=> NDP + Phosphoenolpyruvate (R02320, EC 2.7.1.40). Catalysed by pyruvate kinase: PKM.
* Oxaloacetate <=> L-Aspartate. L-Aspartate + H2O + Oxygen <=> Oxaloacetate + Ammonia + Hydrogen peroxide (R00357, EC 1.4.3.2). Catalysed by L-amino-acid oxidase: IL4I1.
* 2-Oxoglutarate <=> Succinyl-CoA. 2-Oxoglutarate + CoA + NAD+ <=> Succinyl-CoA + CO2 + NADH + H+ (R08549, EC 1.2.1.105). Catalysed by 2-oxoglutarate dehydrogenase E1 component: OGDHL, OGDH; dihydrolipoyl dehydrogenase: DLD; 2-oxoglutarate dehydrogenase E2 component (dihydrolipoamide succinyltransferase): DLST.
* D-Glutamate <=> D-Glutamine. D-Glutamine + H2O <=> D-Glutamate + Ammonia (R01579, EC 3.5.1.2). Catalysed by glutaminase: GLS.
* D-Glutamate <=> 5-Oxo-D-proline. D-Glutamate <=> 5-Oxo-D-proline + H2O (R01583, EC 4.2.1.48). Catalysed by D-glutamate cyclase: DGLUCY (107315200).
* trans,trans-Farnesyl diphosphate <=> Squalene. 2 trans,trans-Farnesyl diphosphate + NADPH + H+ <=> Squalene + 2 Diphosphate + NADP+ (R06223, EC 2.5.1.21). Catalysed by farnesyl-diphosphate farnesyltransferase: 107306801, FDFT1.
* Lanosterol <=> 4,4-Dimethyl-5alpha-cholesta-8,14,24-trien-3beta-ol. Lanosterol + 6 Reduced ferredoxin + 6 H+ + 3 Oxygen <=> 4,4-Dimethyl-5alpha-cholesta-8,14,24-trien-3beta-ol + Formate + 6 Oxidized ferredoxin + 4 H2O (R12323, EC 1.14.15.36). Catalysed by sterol 14alpha-demethylase: CYP51A1.
* Zymosterol <=> 5alpha-Cholesta-7,24-dien-3beta-ol (R04804, EC 5.3.3.5). Catalysed by cholestenol Delta-isomerase: EBP.
* Desmosterol <=> Cholesterol. Cholesterol + NADP+ <=> Desmosterol + H+ + NADPH (R01457, EC 1.3.1.72). Catalysed by Delta24-sterol reductase: DHCR24.
* 7-Dehydrodesmosterol <=> 7-Dehydrocholesterol. 7-Dehydrodesmosterol + NADPH + H+ <=> 7-Dehydrocholesterol + NADP+ (R07507, EC 1.3.1.72). Catalysed by Delta24-sterol reductase: DHCR24.
* Lathosterol <=> 5alpha-Cholesta-7,24-dien-3beta-ol. Lathosterol + NADP+ <=> 5alpha-Cholesta-7,24-dien-3beta-ol + NADPH + H+ (R05703, EC 1.3.1.72). Catalysed by Delta24-sterol reductase: DHCR24.
* 2-Methylpropanoyl-CoA <=> 2-Methylprop-2-enoyl-CoA. 2-Methylpropanoyl-CoA + Acceptor <=> 2-Methylprop-2-enoyl-CoA + Reduced acceptor (R02661, EC 1.3.8.1, 1.3.8.5, 1.3.8.7, 1.3.99.-). Catalysed by butyryl-CoA dehydrogenase: ACADS; acyl-CoA dehydrogenase: ACADM; short-chain 2-methylacyl-CoA dehydrogenase: ACADSB; isobutyryl-CoA dehydrogenase: ACAD8 (107324162).
* 2-Methylprop-2-enoyl-CoA <=> (S)-3-Hydroxyisobutyryl-CoA. 2-Methylprop-2-enoyl-CoA + H2O <=> (S)-3-Hydroxyisobutyryl-CoA (R04224, EC 4.2.1.17). Catalysed by enoyl-CoA hydratase: ECHS1; enoyl-CoA hydratase / 3-hydroxyacyl-CoA dehydrogenase / 3,2-trans-enoyl-CoA isomerase: EHHADH; enoyl-CoA hydratase / long-chain 3-hydroxyacyl-CoA dehydrogenase: HADHA.
* (S)-3-Hydroxyisobutyryl-CoA <=> (S)-3-Hydroxyisobutyrate. (S)-3-Hydroxyisobutyryl-CoA + H2O <=> CoA + (S)-3-Hydroxyisobutyrate (R05064, EC 3.1.2.4). Catalysed by 3-hydroxyisobutyryl-CoA hydrolase: HIBCH.
* (S)-3-Hydroxyisobutyrate <=> (S)-Methylmalonate semialdehyde. (S)-3-Hydroxyisobutyrate + NAD+ <=> (S)-Methylmalonate semialdehyde + NADH + H+ (R05066, EC 1.1.1.31). Catalysed by 3-hydroxyisobutyrate dehydrogenase: HIBADH (107309225).
* (S)-Methylmalonate semialdehyde <=> Propanoyl-CoA. (S)-Methylmalonate semialdehyde + CoA + NAD+ <=> Propanoyl-CoA + CO2 + NADH + H+ (R00935, EC 1.2.1.27). Catalysed by malonate-semialdehyde dehydrogenase (acetylating) / methylmalonate-semialdehyde dehydrogenase: ALDH6A1.
* (S)-Methylmalonate semialdehyde <=> Methylmalonate. (S)-Methylmalonate semialdehyde + NAD+ + H2O <=> Methylmalonate + NADH + H+ (R03869, EC 1.2.1.3). Catalysed by aldehyde dehydrogenase (NAD+): ALDH2, ALDH3A2; aldehyde dehydrogenase family 9 member A1: ALDH9A1; aldehyde dehydrogenase family 7 member A1: ALDH7A1.
* (S)-Methylmalonate semialdehyde <=> Methylmalonate. Methylmalonate + Hydrogen peroxide <=> (S)-Methylmalonate semialdehyde + Oxygen + H2O (R03871, EC 1.2.3.1). Catalysed by aldehyde oxidase: AOX1.
* (S)-Methylmalonate semialdehyde <=> L-3-Aminoisobutanoate. L-3-Aminoisobutanoate + 2-Oxoglutarate <=> (S)-Methylmalonate semialdehyde + L-Glutamate (R04188, EC 2.6.1.22). Catalysed by 4-aminobutyrate aminotransferase / (S)-3-amino-2-methylpropionate transaminase: ABAT.
* 2-Methylpropanoyl-CoA <=> [Dihydrolipoyllysine-residue (2-methylpropanoyl)transferase] S-(2-methylpropanoyl)dihydrolipoyllysine. 2-Methylpropanoyl-CoA + Enzyme N6-(dihydrolipoyl)lysine <=> CoA + [Dihydrolipoyllysine-residue (2-methylpropanoyl)transferase] S-(2-methylpropanoyl)dihydrolipoyllysine (R02662, EC 2.3.1.168). Catalysed by 2-oxoisovalerate dehydrogenase E2 component (dihydrolipoyl transacylase): DBT.
* (9Z,12Z,15Z)-Octadecatrienoic acid <=> Phosphatidylcholine. Phosphatidylcholine + H2O <=> 1-Acyl-sn-glycero-3-phosphocholine + (9Z,12Z,15Z)-Octadecatrienoic acid (R07859, EC 3.1.1.4). Catalysed by secretory phospholipase A2: PLA2G12A (107313599), PLA2G12B (107315702), 107320189, PLA2G10 (107320528), PLA2G3 (107321110), 107321417, 107321420, PROCA1 (107322548), 107323343, 107323344, 107323345, PLA2G2E (107323346); phospholipase B1, membrane-associated: PLB1 (107311192); cytosolic phospholipase A2: 107314717, 107314722, 107314826, 107314842, 107314843, PLA2G4F (107314844), 107314845, 107314846, 107314852, PLA2G4A (107317317); calcium-independent phospholipase A2: PLA2G6 (107314075).
* Phosphatidylcholine <=> Phosphatidate. Phosphatidylcholine + H2O <=> Phosphatidate + Choline (R01310, EC 3.1.4.4). Catalysed by phospholipase D1/2: PLD1 (107318313); phospholipase D3/4: 107307292, PLD4 (107315344).
* Phosphatidylcholine <=> Phosphatidylserine. Phosphatidylcholine + L-Serine <=> Phosphatidylserine + Choline (R07377). Catalysed by phosphatidylserine synthase 1: PTDSS1 (107310356).
* Phenylpyruvate <=> 2-Hydroxyphenylacetate. Phenylpyruvate + Oxygen <=> 2-Hydroxyphenylacetate + CO2 (R01372, EC 1.13.11.27). Catalysed by 4-hydroxyphenylpyruvate dioxygenase: HPD.
* Phenylpyruvate <=> 2-Hydroxy-3-phenylpropenoate (R01378, EC 5.3.2.1). Catalysed by phenylpyruvate tautomerase: MIF (107321446).
* L-Phenylalanine <=> Phenylpyruvate. L-Phenylalanine + H2O + Oxygen <=> Phenylpyruvate + Ammonia + Hydrogen peroxide (R00689, EC 1.4.3.2). Catalysed by L-amino-acid oxidase: IL4I1.
* Phenylacetic acid <=> Phenylacetaldehyde. Phenylacetaldehyde + NAD+ + H2O <=> Phenylacetic acid + NADH + H+ (R02536, EC 1.2.1.5). Catalysed by aldehyde dehydrogenase (NAD(P)+): 107314145, 116652398.
* Phenylacetic acid <=> Phenylacetaldehyde. Phenylacetaldehyde + NADP+ + H2O <=> Phenylacetic acid + NADPH + H+ (R02537, EC 1.2.1.5). Catalysed by aldehyde dehydrogenase (NAD(P)+): 107314145, 116652398.
* 3-Fumarylpyruvate <=> Fumarate + Pyruvate. 3-Fumarylpyruvate + H2O <=> Fumarate + Pyruvate (R01085, EC 3.7.1.5). Catalysed by acylpyruvate hydrolase: FAHD1 (107320643).
* Gentisate aldehyde <=> 2,5-Dihydroxybenzoate. 2,5-Dihydroxybenzoate + Hydrogen peroxide <=> Gentisate aldehyde + Oxygen + H2O (R02657, EC 1.2.3.1). Catalysed by aldehyde oxidase: AOX1.
* L-Phenylalanine <=> Phenethylamine. L-Phenylalanine <=> Phenethylamine + CO2 (R00699, EC 4.1.1.28). Catalysed by aromatic-L-amino-acid/L-tryptophan decarboxylase: DDC.
* L-Phenylalanine <=> L-Tyrosine. Tetrahydrobiopterin + L-Phenylalanine + Oxygen <=> Dihydrobiopterin + L-Tyrosine + H2O (R01795, EC 1.14.16.1). Catalysed by phenylalanine-4-hydroxylase: PAH (107316298).
* L-Tyrosine + 3,4-Dihydroxy-L-phenylalanine <=> Dopaquinone. 3,4-Dihydroxy-L-phenylalanine + L-Tyrosine + Oxygen <=> Dopaquinone + 3,4-Dihydroxy-L-phenylalanine + H2O (R02078, EC 1.14.18.1). Catalysed by tyrosinase: TYR.
* 3-(4-Hydroxyphenyl)pyruvate <=> 2-Hydroxy-3-(4-hydroxyphenyl)propenoate (R03342, EC 5.3.2.1). Catalysed by phenylpyruvate tautomerase: MIF.
* 4-Hydroxyphenylacetaldehyde <=> 4-Hydroxyphenylacetate. 4-Hydroxyphenylacetaldehyde + NAD+ + H2O <=> 4-Hydroxyphenylacetate + NADH + H+ (R02695, EC 1.2.1.5). Catalysed by aldehyde dehydrogenase (NAD(P)+): 107314145, 116652398.
* 4-Hydroxyphenylacetaldehyde <=> 4-Hydroxyphenylacetate. 4-Hydroxyphenylacetaldehyde + NADP+ + H2O <=> 4-Hydroxyphenylacetate + NADPH + H+ (R02697, EC 1.2.1.5). Catalysed by aldehyde dehydrogenase (NAD(P)+): 107314145, 116652398.
* Mandelonitrile <=> Prunasin. Prunasin + H2O <=> Mandelonitrile + D-Glucose (R02558, EC 3.2.1.21). Catalysed by beta-glucosidase: 107323912.
* Prunasin <=> Amygdalin. Prunasin + D-Glucose <=> Amygdalin + H2O (R02985, EC 3.2.1.21). Catalysed by beta-glucosidase: 107323912.
* Quercetin <=> Isoquercitrin. Isoquercitrin + H2O <=> Quercetin + beta-D-Glucose (R13065, EC 3.2.1.21). Catalysed by beta-glucosidase: 107323912.
* 4-Coumaryl alcohol <=> p-Hydroxyphenyl lignin (R04007, EC 1.11.1.7). Catalysed by peroxiredoxin 6: PRDX6 (107317113).
* Coniferyl alcohol <=> Guaiacyl lignin (R02596, EC 1.11.1.7). Catalysed by peroxiredoxin 6: PRDX6.
* Sinapyl alcohol <=> Syringyl lignin (R03919, EC 1.11.1.7). Catalysed by peroxiredoxin 6: PRDX6.
* cis-Aconitate <=> Itaconate. cis-Aconitate <=> Itaconate + CO2 (R02243, EC 4.1.1.6). Catalysed by aconitate decarboxylase: ACOD1 (107308047), 107312866.
* Citrate <=> beta-Citryl-L-glutamate. ATP + Citrate + L-Glutamate <=> ADP + Orthophosphate + beta-Citryl-L-glutamate (R10677, EC 6.3.1.17). Catalysed by beta-citrylglutamate/N-acetylaspartylglutamate synthase: RIMKLB (107318392).
* 3-Phospho-D-glyceroyl phosphate <=> 2,3-Bisphospho-D-glycerate (R01662, EC 5.4.2.4). Catalysed by bisphosphoglycerate/phosphoglycerate mutase: BPGM.
* 2,3-Bisphospho-D-glycerate <=> 3-Phospho-D-glycerate. 2,3-Bisphospho-D-glycerate + Protein histidine <=> 3-Phospho-D-glycerate + Protein N(tau)-phospho-L-histidine (R01516, EC 5.4.2.11). Catalysed by bisphosphoglycerate/phosphoglycerate mutase: BPGM.
* 2,3-Bisphospho-D-glycerate <=> 2-Phospho-D-glycerate. 2,3-Bisphospho-D-glycerate + H2O <=> 2-Phospho-D-glycerate + Orthophosphate (R09532, EC 3.1.3.80). Catalysed by multiple inositol-polyphosphate phosphatase / 2,3-bisphosphoglycerate 3-phosphatase: MINPP1 (107315617).
* D-Ribulose 5-phosphate <=> D-Ribulose. ATP + D-Ribulose <=> ADP + D-Ribulose 5-phosphate (R01526, EC 2.7.1.47). Catalysed by D-ribulokinase: FGGY (107317690).
* GTP <=> GMP. GTP + H2O <=> GMP + Diphosphate (R00426, EC 3.6.1.9). Catalysed by ectonucleotide pyrophosphatase/phosphodiesterase family member 1/3: ENPP3, ENPP1.
* GMP <=> GDP. GDP + H2O <=> GMP + Orthophosphate (R00328, EC 3.6.1.5, 3.6.1.6). Catalysed by apyrase: ENTPD3, ENTPD1, 107321667, 107321669, 107321671; ectonucleoside triphosphate diphosphohydrolase 5/6: ENTPD6 (107310965), ENTPD5 (107315087); soluble calcium-activated nucleotidase 1: CANT1 (107322204); ectonucleoside triphosphate diphosphohydrolase 4: ENTPD4 (107323626).
* GDP <=> GTP. GTP + H2O <=> GDP + Orthophosphate (R00335, EC 3.6.1.5). Catalysed by apyrase: ENTPD3, ENTPD1, 107321667, 107321669, 107321671.
* Guanosine 3'-diphosphate 5'-triphosphate <=> Guanosine 3',5'-bis(diphosphate). Guanosine 3'-diphosphate 5'-triphosphate + H2O <=> Guanosine 3',5'-bis(diphosphate) + Orthophosphate (R03409, EC 3.6.1.11). Catalysed by exopolyphosphatase: PRUNE1 (107324554).
* Guanosine 3',5'-bis(diphosphate) <=> GDP. Guanosine 3',5'-bis(diphosphate) + H2O <=> GDP + Diphosphate (R00336, EC 3.1.7.2). Catalysed by guanosine-3',5'-bis(diphosphate) 3'-pyrophosphohydrolase: HDDC3 (107318944).
* GDP <=> GTP. GTP + Pyruvate <=> GDP + Phosphoenolpyruvate (R00430, EC 2.7.1.40). Catalysed by pyruvate kinase: PKM.
* GTP <=> 3',5'-Cyclic GMP. GTP <=> 3',5'-Cyclic GMP + Diphosphate (R00434, EC 4.6.1.1, 4.6.1.2). Catalysed by adenylate cyclase 1: ADCY1 (107309766); adenylate cyclase 2: ADCY2 (107309543); adenylate cyclase 3: ADCY3 (107312346); adenylate cyclase 5: ADCY5 (107316827); adenylate cyclase 6: ADCY6 (107307087); adenylate cyclase 7: ADCY7 (107319017); adenylate cyclase 8: ADCY8 (107310566); adenylate cyclase 9: ADCY9 (107320968); adenylate cyclase 10: 107306395; guanylate cyclase soluble subunit alpha: GUCY1A2 (107308362), GUCY1A1 (107313055); guanylate cyclase soluble subunit beta: GUCY1B1 (107313044), 107318030; heat-stable enterotoxin receptor: GUCY2C (107313537); guanylate cyclase 2F: GUCY2F (107308518); atrial natriuretic peptide receptor 1: NPR1 (107324375); atrial natriuretic peptide receptor 2: NPR2 (107305835), 107306595.
* 3',5'-Cyclic GMP <=> GMP. 3',5'-Cyclic GMP + H2O <=> GMP (R01234, EC 3.1.4.17, 3.1.4.35). Catalysed by cGMP-inhibited 3',5'-cyclic phosphodiesterase B: PDE3B (107314630); dual 3',5'-cyclic-AMP and -GMP phosphodiesterase 11: PDE11A (107316619); calcium/calmodulin-dependent 3',5'-cyclic nucleotide phosphodiesterase: PDE1C (107309889), PDE1A (107316592), PDE1B (107325730); rod cGMP-specific 3',5'-cyclic phosphodiesterase subunit beta: PDE6B (107306419); cone cGMP-specific 3',5'-cyclic phosphodiesterase subunit alpha': PDE6C (107316062); retinal rod rhodopsin-sensitive cGMP 3',5'-cyclic phosphodiesterase subunit delta: PDE6D (107318193); retinal rod rhodopsin-sensitive cGMP 3',5'-cyclic phosphodiesterase subunit gamma: PDE6G (107322187); retinal cone rhodopsin-sensitive cGMP 3',5'-cyclic phosphodiesterase subunit gamma: PDE6H (107312277); high affinity cGMP-specific 3',5'-cyclic phosphodiesterase 9: PDE9A (107323864); cGMP-specific 3',5'-cyclic phosphodiesterase: PDE5A (107313552); cGMP-dependent 3',5'-cyclic phosphodiesterase: PDE2A (107307476); cAMP and cAMP-inhibited cGMP 3',5'-cyclic phosphodiesterase 10: PDE10A (107311459); cGMP-inhibited 3',5'-cyclic phosphodiesterase A: PDE3A (107316682).
* Guanine <=> GMP. GMP + Diphosphate <=> Guanine + 5-Phospho-alpha-D-ribose 1-diphosphate (R01229, EC 2.4.2.8). Catalysed by hypoxanthine phosphoribosyltransferase: HPRT1 (107312700), 107319417.
* Xanthine <=> Xanthosine 5'-phosphate. Xanthosine 5'-phosphate + Diphosphate <=> Xanthine + 5-Phospho-alpha-D-ribose 1-diphosphate (R02142, EC 2.4.2.8). Catalysed by hypoxanthine phosphoribosyltransferase: HPRT1, 107319417.
* Xanthosine 5'-phosphate <=> Xanthosine. Xanthosine 5'-phosphate + H2O <=> Xanthosine + Orthophosphate (R02719, EC 3.1.3.5). Catalysed by 5'-nucleotidase: NT5C1B, 107314558, NT5C2, NT5M, 107323638, NT5C1A; 5'-nucleotidase: NT5E.
* Xanthosine <=> Xanthine. Xanthosine + Orthophosphate <=> Xanthine + alpha-D-Ribose 1-phosphate (R02297, EC 2.4.2.1). Catalysed by purine-nucleoside phosphorylase: PNP.
* 1,7-Dimethylxanthine <=> 5-Acetylamino-6-formylamino-3-methyluracil (R07940, EC 2.3.1.5). Catalysed by arylamine N-acetyltransferase: 107319387, 107319388, 107319389.
* 1,7-Dimethylxanthine <=> 1,7-Dimethyluric acid. 1,7-Dimethylxanthine + Oxygen + H2O <=> 1,7-Dimethyluric acid + Hydrogen peroxide (R07977, EC 1.17.3.2). Catalysed by xanthine dehydrogenase/oxidase: XDH.
* dGTP <=> dGMP. dGTP + H2O <=> dGMP + Diphosphate (R01855, EC 3.6.1.-). Catalysed by XTP/dITP diphosphohydrolase: ITPA (107317227).
* Deoxyguanosine <=> dGMP. ATP + Deoxyguanosine <=> ADP + dGMP (R01967, EC 2.7.1.113). Catalysed by deoxycitidine/deoxyadenosine/deoxyguanosine kinase: DCK (107313354), 107320138; deoxyguanosine kinase: DGUOK (107323717).

Name of this pathway: Metabolic pathways - Coturnix japonica (Japanese quail)
KEGG pathway cjo01100
